One subsystem of AGORA2 Parabacteroides merdae ATCC 43184, a genome-scale metabolic model of Parabacteroides merdae ATCC 43184, version 2.01: 5 reactions and 19 genes.
Reactions are grouped by the subsystem they have in other AGORA2 strains.

1. b-galactosidase, EC 3.2.1.23
   Water + Lactose → D-Galactose + D-glucose  (cytoplasm)
   Genes: 411477.4.peg.1217 or 411477.4.peg.1239 or (411477.4.peg.1662 and 411477.4.peg.3345) or (411477.4.peg.1719 and 411477.4.peg.258 and 411477.4.peg.264 and 411477.4.peg.3404 and 411477.4.peg.3405) or 411477.4.peg.192 or 411477.4.peg.215 or 411477.4.peg.2196 or 411477.4.peg.2412 or 411477.4.peg.252 or 411477.4.peg.2916 or 411477.4.peg.3108 or 411477.4.peg.3339

2. Galactokinase, EC 2.7.1.6
   ATP + D-Galactose → ADP + D-galactopyranose 1-phosphate + proton  (cytoplasm)
   Genes: 411477.4.peg.2339

3. UDPglucose-Hexose-1-Phosphate Uridylyltransferase, EC 2.7.7.12
   D-galactopyranose 1-phosphate + UDPglucose ⇌ D-Glucose 1-phosphate + UDP-D-galactose(2-)  (cytoplasm)

4. UTP-Glucose-1-Phosphate Uridylyltransferase, EC 2.7.7.9
   D-Glucose 1-phosphate + proton + UTP ⇌ Diphosphate + UDPglucose  (cytoplasm)

5. UDPglucose 4-Epimerase, EC 5.1.3.2
   UDPglucose ⇌ UDP-D-galactose(2-)  (cytoplasm)
   Genes: 411477.4.peg.3366

Genes: 411477.4.peg.2339, 411477.4.peg.1217, 411477.4.peg.1239, 411477.4.peg.1662, 411477.4.peg.3345, 411477.4.peg.1719, 411477.4.peg.258, 411477.4.peg.264, 411477.4.peg.3404, 411477.4.peg.3405, 411477.4.peg.192, 411477.4.peg.215, 411477.4.peg.2196, 411477.4.peg.2412, 411477.4.peg.252, 411477.4.peg.2916, 411477.4.peg.3108, 411477.4.peg.3339, 411477.4.peg.3366

Subsystem: Galactose metabolism